Pseudomonas putida KT2440 (brsynth/rptools): seed:Coenzyme A Biosynthesis/Pantetheine to CoA
Organism: Pseudomonas putida KT2440
6 reactions and 8 genes.

reaction | equation | compartment | EC | gene rule | PMID
R2C8CA8CB | ATP + 3'-dephospho-CoA → H(+) + CoA + ADP | cytoplasm | 2.7.1.24 | COAE_PSEPK | -
R2DBA7B31 | diphosphate + 3'-dephospho-CoA ⇌ H(+) + ATP + D-pantetheine 4'-phosphate | cytoplasm | 2.7.7.3 | COAD_PSEPK | -
R6B776E30 | H(+) + N-[(R)-4-phosphopantothenoyl]-L-cysteine → CO2 + D-pantetheine 4'-phosphate | cytoplasm | 4.1.1.36 | Q88C96_PSEPK | -
R742C559C | H(+) + NADPH + 2-dehydropantoate → NADP(+) + (R)-pantoate | cytoplasm | 1.1.1.169 | Q88IK1_PSEPK or Q88KG5_PSEPK or Q88N64_PSEPK | -
R471967E1 | beta-alanine + ATP + (R)-pantoate → H(+) + diphosphate + AMP + (R)-pantothenate | cytoplasm | 6.3.2.1 | PANC_PSEPK | -
R8F756DED | ATP + (R)-pantothenate → H(+) + (R)-4'-phosphopantothenate + ADP | cytoplasm | 2.7.1.33 | COAX_PSEPK | -